AGORA2 Moraxella catarrhalis 46P47B1: Vitamin B6 metabolism
Organism: Moraxella catarrhalis 46P47B1
14 reactions and 14 genes.
Reactions are grouped by the subsystem they have in other AGORA2 strains.

1. Erythrose 4-phosphate dehydrogenase, EC 1.2.1.72
   D-Erythrose 4-phosphate + H2O + NAD+ <-> 4-Phospho-D-erythronate + 2 H+ + NADH  (cytoplasm)
   Genes: 857578.3.94.peg

2. Erythronate 4-phosphate (4per) dehydrogenase, EC 1.1.1.290
   4-Phospho-D-erythronate + NAD+ <-> H+ + NADH + 2-Oxo-3-hydroxy-4-phosphobutanoate  (cytoplasm)
   Genes: 857578.3.347_4.peg or 857578.3.601_3.peg

3. O-Phospho-4-hydroxy-L-threonine:2-oxoglutarate aminotransferase, EC 2.6.1.52
   L-glutamate + 2-Oxo-3-hydroxy-4-phosphobutanoate <-> 2-Oxoglutarate + O-Phospho-4-hydroxy-L-threonine  (cytoplasm)
   Genes: 857578.3.958.peg

4. 4-Hydroxy-L-threonine synthase, EC 4.2.3.1
   H2O + O-Phospho-4-hydroxy-L-threonine -> 4-Hydroxy-L-threonine + phosphate  (cytoplasm)
   Genes: thrC or E9M_RS06600

5. NAD-dependent threonine 4-phosphate dehydrogenase, EC 1.1.1.262
   NAD+ + O-Phospho-4-hydroxy-L-threonine <-> 2-Amino-3-oxo-4-phosphonooxybutyrate + H+ + NADH  (cytoplasm)
   Genes: 857578.3.864_6.peg

6. 4-hydroxythreonine-4-phosphate dehydrogenase, EC 1.1.1.262
   2-Amino-3-oxo-4-phosphonooxybutyrate + H+ -> 3-Amino-2-oxopropyl phosphate + CO2  (cytoplasm)
   Genes: E9M_RS04005

7. pyridoxine 5-phosphate synthase, EC 2.6.99.2
   3-Amino-2-oxopropyl phosphate + 1-deoxy-D-xylulose 5-phosphate -> 2 H2O + H+ + Pyridoxine 5-phosphate + phosphate  (cytoplasm)
   Genes: 857578.3.1289.peg

8. Pyridoxine 5-Phosphate Oxidase, EC 1.4.3.5
   O2 + Pyridoxine 5-phosphate -> Hydrogen peroxide + Pyridoxal 5-phosphate  (cytoplasm)
   Genes: 857578.3.1682.peg

9. pyridoxine 5-phosphate oxidase (anaerboic, EC 1.4.3.5
   NAD+ + Pyridoxine 5-phosphate -> H+ + NADH + Pyridoxal 5-phosphate  (cytoplasm)

10. 4-(phosphonooxy)threonine:NAD oxidoreductase
   NAD+ + O-Phospho-4-hydroxy-L-threonine <-> 3-Amino-2-oxopropyl phosphate + CO2 + NADH  (cytoplasm)
   Genes: E9M_RS04005

11. Pyridoxamine Kinase, EC 2.7.1.35
   ATP + Pyridoxamine -> ADP + H+ + Pyridoxamine 5-phosphate  (cytoplasm)
   Genes: WP_003662897.1 or E9M_RS00160

12. Pyridoxamine 5-Phosphate Oxidase, EC 1.4.3.5
   H2O + O2 + Pyridoxamine 5-phosphate -> Hydrogen peroxide + Ammonium + Pyridoxal 5-phosphate  (cytoplasm)
   Genes: pdxH or E9M_RS07680

13. Pyridoxal Kinase, EC 2.7.1.35
   ATP + Pyridoxal -> ADP + H+ + Pyridoxal 5-phosphate  (cytoplasm)
   Genes: E9M_RS00160 or WP_003662897.1

14. Pyridoxine Kinase, EC 2.7.1.35
   ATP + Pyridoxine -> ADP + H+ + Pyridoxine 5-phosphate  (cytoplasm)
   Genes: E9M_RS00160 or WP_003662897.1

Genes: thrC, E9M_RS06600, E9M_RS04005, 857578.3.94.peg, 857578.3.958.peg, 857578.3.1682.peg, 857578.3.1289.peg, 857578.3.347_4.peg, 857578.3.601_3.peg, 857578.3.864_6.peg, pdxH, E9M_RS07680, WP_003662897.1, E9M_RS00160